One subsystem of Path2Models BMID000000141443, a genome-scale metabolic model of Neisseria meningitidis serogroup C / serotype 2a (strain ATCC 700532 / FAM18): 26 reactions and 20 genes.
The model assigns no subsystems; reactions are grouped by the KEGG pathway of their KEGG reaction, so a group may be only a fragment of its pathway. Arrows are two-way because the pipeline did not curate directions.

1. 5,10-Methylenetetrahydrofolate:dUMP C-methyltransferase, EC 2.1.1.45
   (6R)-5,10-methylenetetrahydrofolate + dUMP <-> dTMP + dihydrofolate(2-)  (intracellular)
   Genes: NMC1624 or MetaCyc_GJDX_1539_MONOMER
   KEGG R02101

2. 5,6,7,8-tetrahydrofolate:NAD+ oxidoreductase, EC 1.5.1.3
   H(+) + NADH(2-) + dihydrofolate(2-) <-> (6S)-5,6,7,8-tetrahydrofolate + NAD(+)  (intracellular)
   Genes: NMC1873
   KEGG R00936

3. dihydrofolate:NAD+ oxidoreductase, EC 1.5.1.3
   H(+) + NADH(2-) + folate <-> dihydrofolate(2-) + NAD(+)  (intracellular)
   Genes: NMC1873
   KEGG R02235

4. 5,6,7,8-tetrahydrofolate:NADP+ oxidoreductase, EC 1.5.1.3
   H(+) + dihydrofolate(2-) + NADPH <-> NADP(+) + (6S)-5,6,7,8-tetrahydrofolate  (intracellular)
   Genes: NMC1873 or MetaCyc_GJDX_1768_MONOMER
   KEGG R00939

5. dihydrofolate:NADP+ oxidoreductase, EC 1.5.1.3
   H(+) + NADPH + folate <-> dihydrofolate(2-) + NADP(+)  (intracellular)
   Genes: NMC1873
   KEGG R02236

6. 5-methyltetrahydrofolate:NADP+ oxidoreductase, EC 1.5.1.20, 1.7.99.5
   H(+) + (6R)-5,10-methylenetetrahydrofolate + NADPH <-> 5-methyltetrahydrofolate(2-) + NADP(+)  (intracellular)
   Genes: NMC0921
   KEGG R01224

7. 5-methyltetrahydrofolate:NAD+ oxidoreductase, EC 1.5.1.20
   H(+) + NADH(2-) + (6R)-5,10-methylenetetrahydrofolate <-> 5-methyltetrahydrofolate(2-) + NAD(+)  (intracellular)
   Genes: NMC0921 or MetaCyc_GJDX_901_MONOMER
   KEGG R07168

8. 5-Methyltetrahydrofolate:L-homocysteine S-methyltransferase, EC 2.1.1.13, 2.1.1.14
   L-methionine zwitterion + (6S)-5,6,7,8-tetrahydrofolate <-> homocysteine zwitterion + 5-methyltetrahydrofolate(2-)  (intracellular)
   Genes: NMC0922
   KEGG R00946

9. 5-methyltetrahydrofolate:ferredoxin oxidoreductase, EC 1.5.7.1
   2 H(+) + 2 reduced ferredoxin + (6R)-5,10-methylenetetrahydrofolate <-> 2 oxidized ferredoxin + 5-methyltetrahydrofolate(2-)  (intracellular)
   Genes: NMC0921
   KEGG R01217

10. Trimethylsulfonium:tetrahydrofolate N-methyltransferase, EC 2.1.1.19
   H(+) + 5-methyltetrahydrofolate(2-) + dimethyl sulfide <-> trimethylsulfonium + (6S)-5,6,7,8-tetrahydrofolate  (intracellular)
   KEGG R02573

11. 10-Formyltetrahydrofolate:5'-phosphoribosylglycinamide formyltransferase, EC 2.1.2.2
   H(+) + N(2)-formyl-N(1)-(5-phospho-D-ribosyl)glycinamide(2-) + (6S)-5,6,7,8-tetrahydrofolate <-> 10-formyltetrahydrofolate(2-) + N(1)-(5-phospho-D-ribosyl)glycinamide(1-)  (intracellular)
   Genes: NMC1486 or NMC0378 or NMC0963 or MetaCyc_GJDX_1399_MONOMER
   KEGG R04325

12. 10-Formyltetrahydrofolate:5'-phosphoribosyl-5-amino-4-imidazolecarboxamide formyltransferase, EC 2.1.2.3
   10-formyltetrahydrofolate(2-) + 5-amino-1-(5-phospho-D-ribosyl)imidazole-4-carboxamide(2-) <-> 5-formamido-1-(5-phospho-D-ribosyl)imidazole-4-carboxamide(2-) + (6S)-5,6,7,8-tetrahydrofolate  (intracellular)
   Genes: NMC0963 or NMC0378 or NMC1486 or MetaCyc_GJDX_939_MONOMER
   KEGG R04560

13. 5,10-Methylenetetrahydrofolate:glycine hydroxymethyltransferase, EC 2.1.2.1
   (6R)-5,10-methylenetetrahydrofolate + H2O + glycine <-> L-serine + (6S)-5,6,7,8-tetrahydrofolate  (intracellular)
   Genes: NMC1017 or NMC0516 or MetaCyc_GJDX_985_MONOMER
   KEGG R00945

14. S-aminomethyldihydrolipoylprotein:(6S)-tetrahydrofolate aminomethyltransferase (ammonia-forming), EC 2.1.2.10
   NH4(+) + dihydrolipoylprotein + (6R)-5,10-methylenetetrahydrofolate <-> (6S)-5,6,7,8-tetrahydrofolate + S(8)-aminomethyldihydrolipoylprotein  (intracellular)
   Genes: NMC0516 or NMC1017
   KEGG R04125

15. R04326, EC 2.1.2.2
   H2O + N(1)-(5-phospho-D-ribosyl)glycinamide(1-) + (6R)-5,10-methenyltetrahydrofolate <-> 2 H(+) + N(2)-formyl-N(1)-(5-phospho-D-ribosyl)glycinamide(2-) + (6S)-5,6,7,8-tetrahydrofolate  (intracellular)
   Genes: NMC1486
   KEGG R04326

16. 10-Formyltetrahydrofolate:L-methionyl-tRNA N-formyltransferase, EC 2.1.2.9
   (6S)-5,6,7,8-tetrahydrofolate + N-formylmethionyl-tRNA(fMet) <-> 10-formyltetrahydrofolate(2-) + Met-tRNA(Met)  (intracellular)
   Genes: NMC0103
   KEGG R03940

17. 5,10-Methenyltetrahydrofolate 5-hydrolase (decyclizing), EC 3.5.4.9, 6.3.4.3
   H2O + (6R)-5,10-methenyltetrahydrofolate <-> H(+) + 10-formyltetrahydrofolate(2-)  (intracellular)
   Genes: NMC2056 or MetaCyc_GJDX_1956_MONOMER
   KEGG R01655

18. Formate:tetrahydrofolate ligase (ADP-forming), EC 3.5.4.9, 6.3.4.3
   ATP + formate + (6S)-5,6,7,8-tetrahydrofolate <-> 10-formyltetrahydrofolate(2-) + ADP + phosphate  (intracellular)
   Genes: NMC0378 or NMC0963 or NMC1486 or MetaCyc_GJDX_377_MONOMER
   KEGG R00943

19. 10-Formyltetrahydrofolate amidohydrolase, EC 3.5.1.10
   H2O + 10-formyltetrahydrofolate(2-) <-> H(+) + formate + (6S)-5,6,7,8-tetrahydrofolate  (intracellular)
   KEGG R00944

20. 5,6,7,8-tetrahydrofolate:NAD+ oxidoreductase, EC 1.5.1.3
   2 H(+) + 2 NADH(2-) + folate <-> (6S)-5,6,7,8-tetrahydrofolate + 2 NAD(+)  (intracellular)
   Genes: NMC1873
   KEGG R00937

21. 5,10-methylenetetrahydrofolate:NAD+ oxidoreductase, EC 1.5.1.15, 1.5.1.5
   (6R)-5,10-methylenetetrahydrofolate + NAD(+) <-> NADH(2-) + (6R)-5,10-methenyltetrahydrofolate  (intracellular)
   Genes: NMC2056 or MetaCyc_GJDX_1956_MONOMER
   KEGG R01218

22. 5,10-methylenetetrahydrofolate:NADP+ oxidoreductase, EC 1.5.1.5
   (6R)-5,10-methylenetetrahydrofolate + NADP(+) <-> (6R)-5,10-methenyltetrahydrofolate + NADPH  (intracellular)
   Genes: NMC2056 or MetaCyc_GJDX_1956_MONOMER
   KEGG R01220

23. 5-Formyltetrahydrofolate cyclo-ligase (ADP-forming), EC 6.3.3.2
   H(+) + ATP + 5-Formyltetrahydrofolate <-> H(+) + (6R)-5,10-methenyltetrahydrofolate + ADP + phosphate  (intracellular)
   Genes: NMC2078
   KEGG R02301

24. S-Aminomethyldihydrolipoylprotein:(6S)-tetrahydrofolate aminomethyltransferase (ammonia-forming), EC 2.1.2.10
   H2O + (6R)-5,10-methenyltetrahydrofolate <-> H(+) + 5-Formyltetrahydrofolate  (intracellular)
   Genes: NMC0516
   KEGG R02300

25. 5,6,7,8-tetrahydrofolate:NADP+ oxidoreductase, EC 1.5.1.3
   2 H(+) + 2 NADPH + folate <-> 2 NADP(+) + (6S)-5,6,7,8-tetrahydrofolate  (intracellular)
   Genes: NMC1873
   KEGG R00940

26. 5,10-Methylenetetrahydrofolate:D-alanine 2-hydroxymethyltransferase, EC 2.1.2.7
   D-alanine zwitterion + (6R)-5,10-methylenetetrahydrofolate + H2O <-> 2-methylserine zwitterion + (6S)-5,6,7,8-tetrahydrofolate  (intracellular)
   Genes: NMC0516 or NMC1017
   KEGG R01225

Genes: NMC1486, NMC0378, NMC0963, MetaCyc_GJDX_1399_MONOMER, MetaCyc_GJDX_939_MONOMER, NMC1624, MetaCyc_GJDX_1539_MONOMER, NMC1017, NMC0516, MetaCyc_GJDX_985_MONOMER, NMC1873, MetaCyc_GJDX_1768_MONOMER, NMC0921, MetaCyc_GJDX_901_MONOMER, NMC2056, MetaCyc_GJDX_1956_MONOMER, NMC2078, NMC0103, MetaCyc_GJDX_377_MONOMER, NMC0922

Subsystem: One carbon pool by folate